Cardiolipin Biosynthesis CL(a-13:0/i-13:0/18:2(9Z,11Z)/i-18:0)[rac] (PW587863)

Organism: Bos taurus
Category: Metabolic
Propagated by homology from PW386407

Summary:
Cardiolipin (CL) is an important component of the inner mitochondrial membrane where it constitutes about 20% of the total lipid composition. It is essential for the optimal function of numerous enzymes that are involved in mitochondrial energy metabolism (Wikipedia). Cardiolipin biosynthesis occurs mainly in the mitochondria, but there also exists an alternative synthesis route for CDP-diacylglycerol that takes place in the endoplasmic reticulum. This second route may supplement this pathway. All membrane-localized enzymes are coloured dark green in the image. First, dihydroxyacetone phosphate (or glycerone phosphate) from glycolysis is used by the cytosolic enzyme glycerol-3-phosphate dehydrogenase [NAD(+)] to synthesize sn-glycerol 3-phosphate. Second, the mitochondrial outer membrane enzyme glycerol-3-phosphate acyltransferase esterifies an acyl-group to the sn-1 position of sn-glycerol 3-phosphate to form 1-acyl-sn-glycerol 3-phosphate (lysophosphatidic acid or LPA). Third, the enzyme 1-acyl-sn-glycerol-3-phosphate acyltransferase converts LPA into phosphatidic acid (PA or 1,2-diacyl-sn-glycerol 3-phosphate) by esterifying an acyl-group to the sn-2 position of the glycerol backbone. PA is then transferred to the inner mitochondrial membrane to continue cardiolipin synthesis. Fourth, magnesium-dependent phosphatidate cytidylyltransferase catalyzes the conversion of PA into CDP-diacylglycerol. Fifth, CDP-diacylglycerol--glycerol-3-phosphate 3-phosphatidyltransferase synthesizes phosphatidylglycerophosphate (PGP). Sixth, phosphatidylglycerophosphatase and protein-tyrosine phosphatase dephosphorylates PGP to form phosphatidylglycerol (PG). Last, cardiolipin synthase catalyzes the synthesis of cardiolipin by transferring a phosphatidyl group from a second CDP-diacylglycerol to PG. It requires a divalent metal cation cofactor.

Reactions among these elements:
1. Dihydroxyacetone phosphate + NADH => Glycerol 3-phosphate + NAD; catalysed by Glycerol-3-phosphate dehydrogenase [NAD(+)], cytoplasmic (GPD1)
2. Anteisotridecanoyl-CoA + Glycerol 3-phosphate => Coenzyme A + LysoPA(a-13:0/0:0); catalysed by Glycerol-3-phosphate acyltransferase
3. LysoPA(a-13:0/0:0) + Isotridecanoyl-CoA => PA(a-13:0/i-13:0) + Coenzyme A; catalysed by 1-Acyl-sn-glycerol-3-phosphate acyltransferase epsilon
4. Cytidine triphosphate + PA(a-13:0/i-13:0) => Pyrophosphate + CDP-DG(a-13:0/i-13:0); catalysed by Phosphatidate cytidylyltransferase 2
5. CDP-DG(a-13:0/i-13:0) + Glycerol 3-phosphate => PGP(a-13:0/i-13:0) + Cytidine monophosphate; catalysed by CDP-diacylglycerol--glycerol-3-phosphate 3-phosphatidyltransferase, mitochondrial

Proteins:
Glycerol-3-phosphate dehydrogenase [NAD(+)], cytoplasmic (GPD1, Q5EA88); Glycerol-3-phosphate dehydrogenase [NAD(+)], cytoplasmic (GPD1, Q2HJE6); Phosphatidate cytidylyltransferase 2 (CDS2, A0JNC1); CDP-diacylglycerol--glycerol-3-phosphate 3-phosphatidyltransferase, mitochondrial (PGS1, Q2KJ28); Glycerol-3-phosphate acyltransferase; 1-Acyl-sn-glycerol-3-phosphate acyltransferase epsilon; Phosphatidylglycerophosphatase and protein-tyrosine phosphatase 1; Cardiolipin synthase

Genes in the diagram:
GPAM, AGPAT4, PTPMT1, CRLS1

Metabolites:
Anteisotridecanoyl-CoA; CDP-DG(18:2(9Z,11Z)/i-18:0); CDP-DG(a-13:0/i-13:0); Coenzyme A; Cytidine monophosphate; Cytidine triphosphate; Dihydroxyacetone phosphate; Glycerol 3-phosphate; Hydrogen Ion; Isotridecanoyl-CoA; LysoPA(a-13:0/0:0); NAD; NADH; PA(a-13:0/i-13:0); PG(16:0/16:0); PGP(a-13:0/i-13:0); Phosphate; Pyrophosphate; Water